SRR9274583.asm1 (Gibbons-Lab/2021_microbiome_course_data), a genome-scale metabolic model of an organism or community that the file does not name: subsystems with one or two reactions
The model file names no subsystems; reactions are grouped by the subsystem or pathway that their identifiers have in BiGG, VMH, KEGG or MetaCyc, so a group may be only a fragment of its pathway.

1 2 Propanediol Catabolism
1. R Propane 1 2 diol dehydratase (12PPDRDH)
   (R)-Propane-1,2-diol -> H2O + Propanal  (cytosol)

Pantothenate and CoA biosynthesis
1. 2-dehydropantoate formaldehyde-lyase (3-methyl-2-oxobutanoate-forming) (2DHPFALDL), EC 2.1.2.11, 4.1.2.12
   2-Dehydropantoate <-> 3-Methyl-2-oxobutanoate + Formaldehyde  (cytosol)

Ubiquinone and other terpenoid-quinone biosynthesis
1. 2 succinyl 6 hydroxy 2 4 cyclohexadiene 1 carboxylate synthase (2S6HCCi), EC 2.2.1.9, 2.5.1.64, 4.1.1.71, 4.1.3.-, 4.2.99.20
   2-Oxoglutarate + H+ + Isochorismate <-> 2-Succinyl-6-hydroxy-2,4-cyclohexadiene-1-carboxylate + CO2 + Pyruvate  (cytosol)
2. R05611 (OPP)
   All-trans-Heptaprenyl diphosphate + Isopentenyl diphosphate -> All-trans-Octaprenyl diphosphate + Diphosphate  (cytosol)

Urea cycle and metabolism of amino groups
1. 4-Aminobutyraldehyde:NAD+ oxidoreductase (4ABUTD), EC 1.2.1.3
   4-Aminobutanal + H2O + Nicotinamide adenine dinucleotide phosphate <-> 4-Aminobutanoate + 2 H+ + Nicotinamide adenine dinucleotide phosphate - reduced  (cytosol)
   Genes: k141_39_18

Aromatic Acid Breakdown
1. Aldehyde dehydrogenase  4 hydroxyphenylacetaldehyde  NAD (4HALDD), EC 1.2.1.53
   4-Hydroxyphenylacetaldehyde + H2O + Nicotinamide adenine dinucleotide <-> 4-Hydroxyphenylacetate + 2 H+ + Nicotinamide adenine dinucleotide - reduced  (cytosol)
   Genes: k141_39_18

Cofactor and Prosthetic Group Biosynthesis, Thiamine Metabolism
1. 4 hydroxy benzyl alcohol dehydrogenase (4HBADH)
   4-Hydroxy-benzyl alcohol + Nicotinamide adenine dinucleotide <-> 4-Hydroxybenzaldehyde + H+ + Nicotinamide adenine dinucleotide - reduced  (cytosol)

PHB byosynthesis
1. Acetoacetyl CoA reductase (AACOAR_syn), EC 1.1.1.36
   Acetoacetyl-CoA + H+ + Nicotinamide adenine dinucleotide phosphate - reduced <-> (R)-3-Hydroxybutyryl-CoA + Nicotinamide adenine dinucleotide phosphate  (cytosol)
   Genes: k141_48_45

Pentose and glucuronate interconversions
1. Alpha-N-arabinofuranosidase (ABFA)
   Alpha-L-Arabinan (3 subunits) + 2 H2O -> 3 L-Arabinose  (extracellular space)
   Genes: k141_14_36
2. Arabinose reductase (ARABR), EC 1.1.1.2, 1.1.1.21
   L-Arabinose + H+ + Nicotinamide adenine dinucleotide phosphate - reduced -> L Arabinitol + Nicotinamide adenine dinucleotide phosphate  (cytosol)
   Genes: k141_48_189 or k141_74_134 or k141_74_135

Aminosugars metabolism
1. Phosphoacetylglucosamine mutase (ACGAMPM), EC 5.4.2.3
   N-Acetyl-D-glucosamine 6-phosphate <-> N-Acetyl-D-glucosamine 1-phosphate  (cytosol)
   Genes: k141_74_57

Riboflavin metabolism
1. Acid phosphatase (FMN) (ACP1_FMN), EC 3.1.3.102, 3.1.3.2
   FMN C17H19N4O9P + H2O -> Phosphate + Riboflavin C17H20N4O6  (cytosol)
   Genes: k141_51_29
2. Diaminohydroxyphosphoribosylaminopyrimidine deaminase (DHPPDA)
   2 5 Diamino 6 hydroxy 4 5 phosphoribosylamino pyrimidine + H2O + H+ -> 5-Amino-6-(5'-phosphoribosylamino)uracil + Ammonium  (cytosol)
   Genes: k141_14_90

Selenoamino acid metabolism
1. O3-Acetyl-L-serine acetate-lyase (adding hydrogen sulfide), cytosol (ACSERL), EC 2.5.1.47
   O-Acetyl-L-serine + Selenide -> Acetate + Selenocysteine  (cytosol)
2. Selenocysteine lyase (nadph) (SELCYSLY3)
   Nicotinamide adenine dinucleotide phosphate - reduced + Selenocysteine -> L-Alanine + Nicotinamide adenine dinucleotide phosphate + Selenide  (cytosol)
   Genes: k141_10_50

Alternate Carbon, Butanediol Metabolism
1. Acetoin dehydrogenase (ACTD2)
   R Acetoin + Coenzyme A + Nicotinamide adenine dinucleotide -> Acetaldehyde + Acetyl-CoA + H+ + Nicotinamide adenine dinucleotide - reduced  (cytosol)
   Genes: k141_61_16 and k141_61_17

Pyruvate Met
1. Acylphosphatase (2) (ACYP_2), EC 3.6.1.7
   Acetyl phosphate + H2O -> Acetate + H+ + Phosphate  (cytosol)
   Genes: k141_48_91

Nucleotides
1. Adenylate kinase (d form) (ADKd)
   DAMP + DATP <-> 2 DADP  (cytosol)
   Genes: k141_36_255
2. ADPglucose diphosphatase (ADPGLC), EC 3.6.1.13, 3.6.1.21, 3.6.1.9
   ADPglucose + H2O -> AMP + D-Glucose 1-phosphate + 2 H+  (cytosol)
   Genes: k141_74_370

aminophosphonate metabolism
1. 2 aminoethylphosphonate pyruvate transaminase (AEPPYRTA), EC 2.6.1.37
   2-Aminoethylphosphonate + Pyruvate -> Phosphonoacetaldehyde + L-Alanine + H+  (cytosol)

Coenzymes and prosthetic groups
1. 4 amino 5 hydroxymethyl 2 methylpyrimidine synthetase (AHMMPS_1)
   5-amino-1-(5-phospho-D-ribosyl)imidazole + H2O -> 4-Amino-5-hydroxymethyl-2-methylpyrimidine + Glycolaldehyde + 0.5 O2 + Phosphate  (cytosol)
   Genes: k141_74_97

Amino acid metabolism: Cysteine and Methionine metabolism
1. O-aceytlhomoserine thiol lyase (AHSERL2_1)
   O Acetyl L homoserine + Hydrogen sulfide -> Acetate + L-Homocysteine + H+  (cytosol)
   Genes: k141_39_67 or k141_61_27

IMP Biosynthesis
1. Phosphoribosylaminoimidazole carboxylase (AIRCr), EC 4.1.1.21
   5-amino-1-(5-phospho-D-ribosyl)imidazole + CO2 <-> 5-amino-1-(5-phospho-D-ribosyl)imidazole-4-carboxylate + H+  (cytosol)
   Genes: k141_19_84 or k141_19_85 or (k141_19_84 and k141_19_85)

Glycerolipid metabolism
1. Alcohol dehydrogenase  glycerol  NADP (ALCD19y), EC 1.1.1.2, 1.1.1.21, 1.1.1.372, 1.1.1.72
   D-Glyceraldehyde + H+ + Nicotinamide adenine dinucleotide phosphate - reduced <-> Glycerol + Nicotinamide adenine dinucleotide phosphate  (cytosol)
   Genes: k141_36_229 or k141_39_97 or k141_74_134 or k141_74_135
2. D-Glyceraldehyde dehydrogenase (GLYALDDr), EC 1.2.1.3
   D-Glyceraldehyde + H2O + Nicotinamide adenine dinucleotide -> (R)-Glycerate + 2 H+ + Nicotinamide adenine dinucleotide - reduced  (cytosol)
   Genes: k141_39_18

Tryptophan metabolism
1. Aldehyde dehydrogenase (indole-3-acetaldehyde, NAD) (ALDD20x), EC 1.2.1.3
   H2O + Indole 3 acetaldehyde + Nicotinamide adenine dinucleotide -> 2 H+ + Indole 3 acetate + Nicotinamide adenine dinucleotide - reduced  (cytosol)
   Genes: k141_39_18
2. Tryptophan transaminase (TRPTA), EC 2.6.1.27
   2-Oxoglutarate + L-Tryptophan <-> L-Glutamate + Indolepyruvate  (cytosol)
   Genes: k141_36_128 or k141_48_102 or k141_48_69 or k141_74_61

Lysine degradation
1. ALDH_1
   H2O + (S)-Methylmalonate semialdehyde + Nicotinamide adenine dinucleotide <-> 2 H+ + Methylmalonate + Nicotinamide adenine dinucleotide - reduced  (cytosol)
2. GCDH
   Glutaryl-CoA mitochondria <-> Crotonoyl-CoA + CO2 + H+  (cytosol)

Ubiquinone Biosynthesis
1. S-adenosylmethione:2-demthylmenaquinone methyltransferase (menaquinone 8) (AMMQT8)
   2-Demethylmenaquinone 8 + S-Adenosyl-L-methionine + H+ -> S-Adenosyl-L-homocysteine + Menaquinol 8  (cytosol)

Phenylalanine, tyrosine and tryptophan biosynthesis
1. Anthranilate synthase 2 (ANS2), EC 4.1.3.27
   Chorismate + Ammonium -> Anthranilate + H2O + H+ + Pyruvate  (cytosol)
   Genes: k141_63_17 or k141_73_36 or (k141_48_145 and k141_73_36) or (k141_63_17 and k141_73_36)

Cofactor and Prosthetic Group Biosynthesis, Pantothenate and CoA Biosynthesis
1. ATP:pantetheine-4'-phosphate adenylyltransferase (APPAT), EC 2.7.7.3
   ATP + H+ + Pantetheine 4'-phosphate -> Dephospho-CoA + Diphosphate  (cytosol)
   Genes: k141_48_148

Alanine, aspartate and glutamate metabolism
1. Aspartate 4-decarboxylase (ASP4DC), EC 4.1.1.12
   L-Aspartate + H+ -> L-Alanine + CO2  (cytosol)
   Genes: k141_74_61

Carbon metabolism
1. MNXR26399 (COCO2)
   Carbon monoxide + 2 Oxidized ferredoxin + H2O <-> CO2 + 2 Reduced ferredoxin + 2 H+  (cytosol)

Heavy Metal Tolerance
1. Copper  Cu2  transport out via proton antiport  periplasm (CU2t4pp)
   Copper [cytosol] + H+ [periplasm] + Potassium [periplasm] -> Copper [periplasm] + H+ [cytosol] + Potassium [cytosol]
   Genes: k141_74_155

Membrane bioenergetics
1. Menaquinol oxidase  71 protons (CYTB_B2)
   2 H+ [cytosol] + Menaquinol 7 [cytosol] + 0.5 O2 [cytosol] -> H2O [cytosol] + 2 H+ [extracellular space] + Menaquinone 7 [cytosol]
   Genes: k141_36_93
2. FMN reductase  NADPH dependent (FMNRy)
   FMN C17H19N4O9P + H+ + Nicotinamide adenine dinucleotide phosphate - reduced -> Flavin mononucleotide reduced C17H21N4O9P + Nicotinamide adenine dinucleotide phosphate  (cytosol)

One carbon pool by folate
1. Dihydrofolate reductase (NAD+) (DHFR2i), EC 1.5.1.3
   7,8-Dihydrofolate + H+ + Nicotinamide adenine dinucleotide - reduced -> Nicotinamide adenine dinucleotide + 5,6,7,8-Tetrahydrofolate  (cytosol)
   Genes: k141_51_27
2. Glycine cleavage complex (GCCb), EC 2.1.2.10
   S Aminomethyldihydrolipoylprotein CH6NS2X + 5,6,7,8-Tetrahydrofolate -> Dihydrolipolprotein H2S2X + 5,10-Methylenetetrahydrofolate + Ammonium  (cytosol)

Alternate Carbon, Ascorbate and Aldarate Metabolism
1. 2 5 diketo D gluconate reductase (DKGLCNR3)
   2,5-diketo-D-gluconate + H+ + Nicotinamide adenine dinucleotide phosphate - reduced -> 2-Dehydro-D-gluconate + Nicotinamide adenine dinucleotide phosphate  (cytosol)
   Genes: k141_74_134

Pyrimidine catabolism
1. Dihydrouracil dehydrogenase (NADP) (DURAD), EC 1.3.1.2
   5,6-dihydrouracil + Nicotinamide adenine dinucleotide phosphate <-> H+ + Nicotinamide adenine dinucleotide phosphate - reduced + Uracil  (cytosol)
   Genes: k141_55_13

Methionine Salvage
1. Enolase-phosphatase E1 (ENOPH), EC 3.1.3.77
   2,3-diketo-5-methylthio-1-phosphopentane + H2O -> 1,2-Dihydroxy-5-(methylthio)pent-1-en-3-one + Phosphate  (cytosol)

Cholesterol metabolism
1. Farnesyltranstransferase (FRTT), EC 2.5.1.29
   Farnesyl diphosphate + Isopentenyl diphosphate -> Geranylgeranyl diphosphate + Diphosphate  (cytosol)
   Genes: k141_19_16 or k141_74_124

Glutathione metabolism
1. Glutathione peridoxase (GTHPi), EC 1.11.1.9
   2 Reduced glutathione + Hydrogen peroxide -> Oxidized glutathione + 2 H2O  (cytosol)
   Genes: k141_14_24

Teichoic acid biosynthesis
1. Trans-hexaprenyltranstransferase (HEXTT), EC 2.5.1.-
   All trans Hexaprenyl diphosphate + Isopentenyl diphosphate -> All-trans-Heptaprenyl diphosphate + Diphosphate  (cytosol)
   Genes: k141_19_16

Sulfite metabolism
1. 3-Mercaptopyruvate:Cyanide Sulfurtransferase (HMR_6515)
   Mercaptopyruvate + Sulfite -> Pyruvate + Thiosulfate  (cytosol)

Energy Metabolism
1. Hydrogenase (menaquinone8: 2 protons) (HYD2)
   Hydrogen [cytosol] + 2 H+ [cytosol] + Menaquinone 8 [cytosol] -> 2 H+ [extracellular space] + Menaquinol 8 [cytosol]

Citrate cycle (TCA cycle)
1. Isocitrate dehydrogenase (NAD) (ICDHx), EC 1.1.1.286, 1.1.1.41
   Isocitrate + Nicotinamide adenine dinucleotide <-> 2-Oxoglutarate + CO2 + Nicotinamide adenine dinucleotide - reduced  (cytosol)
   Genes: k141_74_15

Stickland Reaction
1. Branched-chain-amino-acid transaminase (ILETA2)
   (S)-3-Methyl-2-oxopentanoate + L-Glutamate <-> 2-Oxoglutarate + L-Isoleucine  (cytosol)
   Genes: k141_10_33
2. SR5
   Glycine betaine + Phosphate + Reduced thioredoxin + H+ -> Acetyl phosphate + H2O + Trimethylamine + Oxidized thioredoxin  (cytosol)

Fatty acid elongation
1. B-ketoacyl synthetase (palmitate, n-C16:0) (KAS8), EC 2.3.1.41, 2.3.1.85
   Acetyl-CoA + 20 H+ + 7 Malonyl CoA + 14 Nicotinamide adenine dinucleotide phosphate - reduced -> 7 CO2 + 8 Coenzyme A + 6 H2O + Hexadecanoate (n-C16:0) + 14 Nicotinamide adenine dinucleotide phosphate  (cytosol)
   Genes: k141_48_45

L-alpha-aminoadipic acid (L-AAA) biosynthesis
1. R00457 (LAT)
   2-Oxoglutarate + L-Lysine <-> L 2 Aminoadipate 6 semialdehyde + L-Glutamate  (cytosol)

Mannan Metabolism
1. Mannase (MANA2)
   H2O + Mannotriose (beta-1,4) -> D-Mannose + Mannobiose (beta-1,4)  (cytosol)
2. Mannase (MANA1)
   H2O + Mannobiose (beta-1,4) -> 2 D-Mannose  (cytosol)

Cysteine and methionine metabolism
1. METRR
   L-Methionine <-> D-Methionine  (cytosol)

Propanoate metabolism
1. (S)-Methylmalonate semialdehyde:NAD+ oxidoreductase (CoA-propanoylating) (MMTSAO), EC 1.2.1.27
   Coenzyme A + (S)-Methylmalonate semialdehyde + Nicotinamide adenine dinucleotide -> CO2 + Nicotinamide adenine dinucleotide - reduced + Propanoyl-CoA  (cytosol)
2. Propionyl-CoA carboxylase (PPCOAC), EC 6.4.1.3
   ATP + Bicarbonate + Propanoyl-CoA -> ADP + H+ + (S)-Methylmalonyl-CoA + Phosphate  (cytosol)
   Genes: k141_36_160 or (k141_36_159 and k141_36_160)

Sulfur metabolism
1. Metanesulfonate reductase  NADPH2 (MSULR), EC 1.8.2.2
   Methanethiol + 3 H2O + 3 Nicotinamide adenine dinucleotide phosphate <-> 4 H+ + Methanesulfonate + 3 Nicotinamide adenine dinucleotide phosphate - reduced  (cytosol)
2. PAPSSH, EC 3.6.2.2
   2 H+ + Adenosine 3',5'-bisphosphate + Sulfate <-> H2O + 3'-Phosphoadenylyl sulfate  (cytosol)

Other
1. Ammomnium proton dissociation (NH3c)
   H+ + Ammonia <-> Ammonium  (cytosol)
   Genes: none (spontaneous)

Biomass and maintenance functions
1. Nucleoside-triphosphatase (ATP) (NTP1), EC 3.6.1.15, 3.6.1.3, 3.6.1.5, 3.6.1.8, 3.6.3.1, 3.6.3.10, 3.6.3.11, 3.6.3.12, 3.6.3.14, 3.6.3.15, 3.6.3.16, 3.6.3.17, 3.6.3.18, 3.6.3.19, 3.6.3.2, 3.6.3.20, 3.6.3.21, 3.6.3.22, 3.6.3.23, 3.6.3.24, 3.6.3.25, 3.6.3.26, 3.6.3.27, 3.6.3.28, 3.6.3.29, 3.6.3.3, 3.6.3.30, 3.6.3.31, 3.6.3.32, 3.6.3.33, 3.6.3.34, 3.6.3.35, 3.6.3.36, 3.6.3.37, 3.6.3.38, 3.6.3.39, 3.6.3.4, 3.6.3.40, 3.6.3.41, 3.6.3.42, 3.6.3.43, 3.6.3.44, 3.6.3.46, 3.6.3.47, 3.6.3.48, 3.6.3.49, 3.6.3.5, 3.6.3.50, 3.6.3.51, 3.6.3.52, 3.6.3.53, 3.6.3.54, 3.6.3.6, 3.6.3.7, 3.6.3.8, 3.6.3.9, 3.6.4.1, 3.6.4.10, 3.6.4.11, 3.6.4.12, 3.6.4.13, 3.6.4.2, 3.6.4.3, 3.6.4.4, 3.6.4.5, 3.6.4.6, 3.6.4.7, 3.6.4.8, 3.6.4.9
   ATP + H2O -> ADP + H+ + Phosphate  (cytosol)
   Genes: k141_36_8
2. ATP maintenance requirement (ATPM), EC 3.6.1.15, 3.6.1.3, 3.6.1.5
   ATP + H2O -> ADP + H+ + Phosphate  (cytosol)

Nitrite metabolism
1. NTRARz
   Nitrate + Reduced thioredoxin -> H2O + Nitrite + Oxidized thioredoxin  (cytosol)
   Genes: k141_14_24

ORN transport
1. Ornithine transport via ABC system (ORNabc), EC 3.6.3.21
   ATP [cytosol] + H2O [cytosol] + Ornithine [extracellular space] -> ADP [cytosol] + H+ [cytosol] + Ornithine [cytosol] + Phosphate [cytosol]
   Genes: k141_74_280

TCA cycle
1. Pyruvate carboxylase (PC), EC 6.4.1.1
   ATP + Bicarbonate + Pyruvate -> ADP + H+ + Oxaloacetate + Phosphate  (cytosol)
   Genes: k141_36_159
2. Pyruvate dehydrogenase (dihydrolipoamide dehydrogenase) reversible (PDHcr), EC 1.8.1.4
   Dihydrolipoamide + Nicotinamide adenine dinucleotide -> H+ + Lipoamide + Nicotinamide adenine dinucleotide - reduced  (cytosol)
   Genes: k141_36_280 or k141_61_17 or k141_74_308

Gluconeogenesis
1. Pyruvate dehydrogenase (lipoamide) (PDHa), EC 1.2.4.1
   H+ + Lipoamide + Pyruvate -> S-Acetyldihydrolipoamide + CO2  (cytosol)
   Genes: k141_36_280 or k141_61_16 or k141_61_17

Phenylalanine metabolism
1. Phenethylamine oxidase (PEAMNO), EC 1.4.3.21, 1.4.3.22, 1.4.3.4, 1.4.3.6
   H2O + O2 + Phenethylamine -> Hydrogen peroxide + Ammonium + Phenylacetaldehyde  (cytosol)

Aromatic Compounds Degradation, Phenylacetyl CoA Catabolom
1. PhenylethylalcoholPQQ oxidoreductase (PEAOpp)
   Phenylethyl alcohol + Pyrroloquinoline-quinone + H+ -> Phenylacetaldehyde + Reduced pyrroloquinoline-quinone  (periplasm)

Pyruvate metabolism/TCA Reactions
1. Phosphoenolpyruvate carboxylase (PEPC)
   Bicarbonate + Phosphoenolpyruvate -> Oxaloacetate + Phosphate  (cytosol)
   Genes: k141_14_20

Phosphonate and phosphate metabolism
1. PHHL2
   Phosphonoacetaldehyde + H2O + H+ + Nicotinamide adenine dinucleotide -> Nicotinamide adenine dinucleotide - reduced + Phosphonoacetate  (cytosol)
   Genes: k141_39_18
2. PHHL
   H2O + Phosphonoacetate <-> Acetate + 3 H+ + Phosphate  (cytosol)

Calvin cycle/Pentose phosphate pathway
1. Phosphoketolase (fructose-6-phosphate utilizing) (PKETF)
   D-Fructose 6-phosphate + Phosphate -> Acetyl phosphate + D-Erythrose 4-phosphate + H2O  (cytosol)
   Genes: k141_74_386

Inorganic polyphosphates metabolism
1. Polyphosphate utilization  GDP dependent (PPK50_B)
   47 GDP + Polyphosphate 50 -> 47 GTP + Inorganic triphosphate  (cytosol)
   Genes: k141_36_41
2. Polyphosphate kinase  PolyP synthesis (PPK50r)
   47 ATP + Inorganic triphosphate <-> 47 ADP + Polyphosphate 50  (cytosol)
   Genes: k141_36_41

Translation
1. Pseudouridylate synthase (PSUDS)
   Alpha-D-Ribose 5-phosphate + Uracil -> H2O + Pseudouridine 5 phosphate  (cytosol)
   Genes: k141_74_107 or k141_74_116

Vitamin B6 metabolism
1. Pyridoxine oxidase (PYDXNO), EC 1.1.3.12, 1.4.3.5
   O2 + Pyridoxine -> Hydrogen peroxide + Pyridoxal  (cytosol)
2. Pyridoxine:NADP+ 4-oxidoreductase (PYDXOR), EC 1.1.1.65
   H+ + Nicotinamide adenine dinucleotide phosphate - reduced + Pyridoxal -> Nicotinamide adenine dinucleotide phosphate + Pyridoxine  (cytosol)
   Genes: k141_39_26

Raffinose Metabolism
1. Raffinose hydrolyzing enzyme (RAFH), EC 3.2.1.26
   H2O + Raffinose -> D-Fructose + Melibiose  (cytosol)
   Genes: k141_74_127

siderophore biosynthesis
1. Salicylate synthase (SALSYN), EC 4.2.99.21
   Isochorismate -> Pyruvate + Salicylate  (cytosol)
   Genes: k141_74_327

Oxidoreduction of electron transfer metabolites
1. Succinyl-coA reductase (NADPH) (SSCOARy), EC 1.2.1.76
   H+ + Nicotinamide adenine dinucleotide phosphate - reduced + Succinyl-CoA <-> Coenzyme A + Nicotinamide adenine dinucleotide phosphate + Succinic semialdehyde  (cytosol)
   Genes: k141_36_229

Thiamin Biosynthesis
1. THZSN
   L-Cysteine + 1-deoxy-D-xylulose + L-Tyrosine -> 4-Hydroxy-benzyl alcohol + 4-Methyl-5-(2-hydroxyethyl)-thiazole + CO2 + H2O + 2 H+ + Ammonium + Pyruvate  (cytosol)
   Genes: k141_74_64

Aminosugar metabolism
1. UDP-N-acetylglucosamine 4-epimerase (UAG4Ei), EC 5.1.3.2, 5.1.3.7
   UDP-N-acetyl-D-glucosamine <-> UDP-N-acetyl-D-galactosamine  (cytosol)
   Genes: k141_73_27

Peptidoglycan Metabolism
1. UDP-N-acetylglucosamine-N-acetylmuramyl-(pentapeptide)pyrophosphoryl-undecaprenol N-acetylglucosamine transferase (UAGPT2), EC 2.4.1.227
   Undecaprenyl-diphospho-N-acetylmuramoyl-L-alanyl-gamma-D-glutamyl-L-lysyl-D-alanyl-D-alanine + UDP-N-acetyl-D-glucosamine -> H+ + Undecaprenyl-diphospho-N-acetylmuramoyl-(N-acetylglucosamine)-L-alanyl-gamma-D-glutamyl-L-lysyl-D-alanyl-D-alanine + UDP  (cytosol)
   Genes: k141_74_170

Channel-type facilitator
1. Cation Diffusion Facilitator (Cdf) Tcdb:2.A.4.2.3 (r2465_1)
   Zinc [extracellular space] -> Zinc [cytosol]
   Genes: k141_48_166 or k141_73_63